One subsystem of acMicro-4 (celawson87/reverseEcology), a genome-scale metabolic model of an organism or community that the file does not name: 7 reactions and 4 genes.
The model file names no subsystems; reactions are grouped by the subsystem or pathway that their identifiers have in BiGG, VMH, KEGG or MetaCyc, so a group may be only a fragment of its pathway.

1. L-Leucine:2-oxoglutarate aminotransferase, EC 2.6.1.42, 2.6.1.6, 2.6.1.67
   2-Oxoglutarate + L-Leucine <=> L-Glutamate + 4MOP  (cytosol)
   Genes: acMicro-4_CDS_1641

2. L-Isoleucine:2-oxoglutarate aminotransferase, EC 2.6.1.42
   2-Oxoglutarate + L-Isoleucine <=> L-Glutamate + 3MOP  (cytosol)
   Genes: acMicro-4_CDS_1641

3. L-Valine:2-oxoglutarate aminotransferase, EC 2.6.1.42, 2.6.1.6
   2-Oxoglutarate + L-Valine <=> L-Glutamate + 3-Methyl-2-oxobutanoate  (cytosol)
   Genes: acMicro-4_CDS_1641

4. 3-methylbutanoyl-CoA:enzyme N6-(dihydrolipoyl)lysine, EC 2.3.1.168
   Dihydrolipoamide + Isovaleryl-CoA <=> CoA + S-(3-Methylbutanoyl)-dihydrolipoamide-E  (cytosol)
   Genes: acMicro-4_CDS_1897 or acMicro-4_CDS_1604

5. L-Alanine:3-oxopropanoate aminotransferase, EC 2.6.1.18
   L-Alanine + 3-Oxo-2-methylpropanoate <=> Pyruvate + L-3-Amino-isobutyrate  (cytosol)
   Genes: acMicro-4_CDS_1163

6. (S)-2-methylbutanoyl-CoA:enzyme N6-(dihydrolipoyl)lysine, EC 2.3.1.168
   Dihydrolipoamide + 2-Methylbutyryl-CoA <=> CoA + S-(2-Methylbutanoyl)-dihydrolipoamide-E  (cytosol)
   Genes: acMicro-4_CDS_1897 or acMicro-4_CDS_1604

7. 2-methylpropanoyl-CoA:enzyme N6-(dihydrolipoyl)lysine, EC 2.3.1.168
   Dihydrolipoamide + Isobutyryl-CoA <=> CoA + S-(2-Methylpropionyl)-dihydrolipoamide  (cytosol)
   Genes: acMicro-4_CDS_1897 or acMicro-4_CDS_1604

Genes: acMicro-4_CDS_1641, acMicro-4_CDS_1897, acMicro-4_CDS_1604, acMicro-4_CDS_1163

Subsystem: Valine, leucine and isoleucine degradation